A KEGG organism pathway
Organism: Gordonia sp. SMJS1 (Prokaryotes > Bacteria > Actinomycetota > Gordonia)
The steps and any description are KEGG's general ones. This genome's genes are matched to them by orthology.
Only part of this genome's gene assignments is listed here. (part 2 of 5)

Reaction sequence 14:
5) Deamino-NAD+ <=> NAD+. ATP + Deamino-NAD+ + Ammonia <=> AMP + Diphosphate + NAD+ (R00189, EC 6.3.1.5). Catalysed by NAD+ synthase: nadE (QAD21_19050).

Reaction sequence 15:
1) Pantothenate <=> D-4'-Phosphopantothenate. ATP + Pantothenate <=> ADP + D-4'-Phosphopantothenate (R03018, EC 2.7.1.33). Catalysed by type I pantothenate kinase: coaA (QAD21_07915).
2) D-4'-Phosphopantothenate <=> (R)-4'-Phosphopantothenoyl-L-cysteine. CTP + D-4'-Phosphopantothenate + L-Cysteine <=> CMP + Diphosphate + (R)-4'-Phosphopantothenoyl-L-cysteine (R04231, EC 6.3.2.5). Catalysed by phosphopantothenoylcysteine decarboxylase / phosphopantothenate---cysteine ligase: coaBC (QAD21_11310).
3) (R)-4'-Phosphopantothenoyl-L-cysteine <=> Pantetheine 4'-phosphate. (R)-4'-Phosphopantothenoyl-L-cysteine <=> Pantetheine 4'-phosphate + CO2 (R03269, EC 4.1.1.36). Catalysed by phosphopantothenoylcysteine decarboxylase / phosphopantothenate---cysteine ligase: coaBC.
4) Pantetheine 4'-phosphate <=> Dephospho-CoA. ATP + Pantetheine 4'-phosphate <=> Diphosphate + Dephospho-CoA (R03035, EC 2.7.7.3). Catalysed by pantetheine-phosphate adenylyltransferase: coaD (QAD21_09965).
5) Dephospho-CoA <=> CoA. ATP + Dephospho-CoA <=> ADP + CoA (R00130, EC 2.7.1.24). Catalysed by dephospho-CoA kinase: coaE (QAD21_14345).

Reaction sequence 16:
1) Sulfate <=> Adenylyl sulfate. ATP + Sulfate <=> Diphosphate + Adenylyl sulfate (R00529, EC 2.7.7.4). Catalysed by bifunctional enzyme CysN/CysC: cysC (QAD21_04195), cysC (QAD21_07445); sulfate adenylyltransferase subunit 1: QAD21_15935; sulfate adenylyltransferase subunit 2: cysD (QAD21_04190), cysD (QAD21_07440), cysD (QAD21_15930).
2) Adenylyl sulfate <=> 3'-Phosphoadenylyl sulfate. ATP + Adenylyl sulfate <=> ADP + 3'-Phosphoadenylyl sulfate (R00509, EC 2.7.1.25). Catalysed by bifunctional enzyme CysN/CysC: cysC.
3) 3'-Phosphoadenylyl sulfate <=> Sulfite. Thioredoxin + 3'-Phosphoadenylyl sulfate <=> Thioredoxin disulfide + Sulfite + Adenosine 3',5'-bisphosphate (R02021, EC 1.8.4.8). Catalysed by phosphoadenosine phosphosulfate reductase: QAD21_15925, QAD21_25205.
4) Sulfite <=> Hydrogen sulfide. Hydrogen sulfide + 3 NADP+ + 3 H2O <=> Sulfite + 3 NADPH + 3 H+ (R00858, EC 1.8.1.2). Catalysed by sulfite reductase (NADPH) flavoprotein alpha-component: QAD21_06745, QAD21_09195. Alternatively: Hydrogen sulfide + 6 Oxidized ferredoxin + 3 H2O <=> Sulfite + 6 Reduced ferredoxin + 6 H+ (R00859, EC 1.8.7.1). Catalysed by sulfite reductase (ferredoxin): QAD21_15920.

Reaction sequence 17 (genes listed for only part of it):
1) Very-long-chain acyl-CoA <=> Very-long-chain alpha-carboxyacyl-CoA. ATP + Very-long-chain acyl-CoA + HCO3- <=> ADP + Orthophosphate + Very-long-chain alpha-carboxyacyl-CoA (R13256, EC 6.4.1.-). Catalysed by acetyl-CoA/propionyl-CoA/long-chain acyl-CoA carboxylase, biotin carboxylase, biotin carboxyl carrier protein: QAD21_08795; propionyl-CoA/long-chain acyl-CoA carboxylase carboxyl transferase subunit: QAD21_08830; acyl-CoA carboxylase epsilon subunit: QAD21_08825.
2) New starting compound: Meromycolic acid <=> Meromycoloyl-[acp Pks13]. ATP + Meromycolic acid + Acyl-carrier protein <=> AMP + Diphosphate + Meromycoloyl-[acp Pks13] (R13274, EC 6.2.1.-). Catalysed by fatty acyl-AMP ligase FadD32: fadD32 (QAD21_01375).
3) Meromycoloyl-[acp Pks13] + Very-long-chain alpha-carboxyacyl-CoA + alpha,alpha-Trehalose <=> Trehalose mycolic-beta-ketoester. Meromycoloyl-[acp] + Very-long-chain alpha-carboxyacyl-CoA + alpha,alpha-Trehalose <=> Trehalose mycolic-beta-ketoester + CoA + CO2 + Acyl-carrier protein (R13275). Catalysed by polyketide synthase 13: pks13 (QAD21_01380).
4) Trehalose mycolic-beta-ketoester <=> Trehalose monomycolate. Reaction R13276.
5) Trehalose monomycolate <=> Trehalose dimycolate. 2 Trehalose monomycolate <=> alpha,alpha-Trehalose + Trehalose dimycolate (R13277, EC 2.3.1.122). Catalysed by diacylglycerol O-acyltransferase / trehalose O-mycolyltransferase / mycolyltransferase Ag85: QAD21_01350, QAD21_06785.
6) From the product of step 4: Trehalose monomycolate <=> mAGP. Trehalose monomycolate + AGP <=> alpha,alpha-Trehalose + mAGP (R13278, EC 2.3.1.-). Catalysed by diacylglycerol O-acyltransferase / trehalose O-mycolyltransferase / mycolyltransferase Ag85: QAD21_01350, QAD21_06785.
7) From the product of step 4: Trehalose monomycolate + D-Glucose <=> Glucose monomycolate. Trehalose monomycolate + D-Glucose <=> alpha,alpha-Trehalose + Glucose monomycolate (R13280, EC 2.3.1.-). Catalysed by diacylglycerol O-acyltransferase / trehalose O-mycolyltransferase / mycolyltransferase Ag85: QAD21_01350, QAD21_06785.

Reaction sequence 18:
1) L-Glutamate <=> 4-Aminobutanoate. L-Glutamate <=> 4-Aminobutanoate + CO2 (R00261, EC 4.1.1.15). Catalysed by glutamate decarboxylase: QAD21_01955.
2) 4-Aminobutanoate <=> Succinate semialdehyde. 4-Aminobutanoate + 2-Oxoglutarate <=> Succinate semialdehyde + L-Glutamate (R01648, EC 2.6.1.19). Catalysed by 4-aminobutyrate aminotransferase: QAD21_19875.
3) Succinate semialdehyde <=> Succinate. Succinate semialdehyde + NAD+ + H2O <=> Succinate + NADH + H+ (R00713, EC 1.2.1.16). Catalysed by succinate-semialdehyde dehydrogenase / glutarate-semialdehyde dehydrogenase: QAD21_00995, QAD21_04775, QAD21_13530, QAD21_19885. Alternatively: Succinate semialdehyde + NADP+ + H2O <=> Succinate + NADPH + H+ (R00714, EC 1.2.1.16, 1.2.1.79). Catalysed by succinate-semialdehyde dehydrogenase / glutarate-semialdehyde dehydrogenase: QAD21_00995, QAD21_04775, QAD21_13530, QAD21_19885.

Reaction sequence 19:
1) L-Methionine <=> S-Adenosyl-L-methionine. Orthophosphate + Diphosphate + S-Adenosyl-L-methionine <=> ATP + L-Methionine + H2O (R00177, EC 2.5.1.6). Catalysed by S-adenosylmethionine synthetase: metK (QAD21_11315).
2) S-Adenosyl-L-methionine <=> S-Adenosyl-L-homocysteine. S-Adenosyl-L-methionine + DNA cytosine <=> S-Adenosyl-L-homocysteine + 5-Methylcytosine in DNA (R04858, EC 2.1.1.37). Catalysed by DNA (cytosine-5)-methyltransferase 1: dcm (QAD21_12220), QAD21_12890, QAD21_24550.
3) S-Adenosyl-L-homocysteine <=> L-Homocysteine. S-Adenosyl-L-homocysteine + H2O <=> Adenosine + L-Homocysteine (R00192, EC 3.13.2.1). Catalysed by adenosylhomocysteinase: ahcY (QAD21_17855).
4) L-Serine + L-Homocysteine <=> L-Cystathionine. L-Serine + L-Homocysteine <=> L-Cystathionine + H2O (R01290, EC 4.2.1.22). Catalysed by cystathionine beta-synthase: QAD21_07770.

Reaction sequence 20 (genes listed for only part of it):
1) L-Aspartate <=> 4-Phospho-L-aspartate. Reaction R00480 (QAD21_02200), as in step 1 of reaction sequence 5.
2) 4-Phospho-L-aspartate <=> L-Aspartate 4-semialdehyde. Reaction R02291 (QAD21_02205), as in step 2 of reaction sequence 5.
3) L-Aspartate 4-semialdehyde <=> L-2,4-Diaminobutanoate. L-Glutamate + L-Aspartate 4-semialdehyde <=> 2-Oxoglutarate + L-2,4-Diaminobutanoate (R06977, EC 2.6.1.76). Catalysed by diaminobutyrate-2-oxoglutarate transaminase: ectB (QAD21_09950).
4) L-2,4-Diaminobutanoate <=> N(gamma)-Acetyldiaminobutyrate. L-2,4-Diaminobutanoate + Acetyl-CoA <=> N(gamma)-Acetyldiaminobutyrate + CoA (R06978, EC 2.3.1.178). Catalysed by L-2,4-diaminobutyric acid acetyltransferase: ectA (QAD21_09955).
5) N(gamma)-Acetyldiaminobutyrate <=> Ectoine. Reaction R06979.

Reaction sequence 21:
1) alpha-D-Glucose <=> alpha-D-Glucose 6-phosphate. ATP + alpha-D-Glucose <=> ADP + alpha-D-Glucose 6-phosphate (R01786, EC 2.7.1.2). Catalysed by glucokinase: QAD21_15130. Alternatively: Polyphosphate + alpha-D-Glucose <=> Polyphosphate + alpha-D-Glucose 6-phosphate (R02189, EC 2.7.1.63). Catalysed by polyphosphate glucokinase: QAD21_10780.
2) alpha-D-Glucose 6-phosphate <=> D-Glucose 1-phosphate. D-Glucose 1-phosphate <=> alpha-D-Glucose 6-phosphate (R00959, EC 5.4.2.2). Catalysed by phosphoglucomutase: pgm (QAD21_17200).
3) D-Glucose 1-phosphate <=> UDP-glucose. UTP + D-Glucose 1-phosphate <=> Diphosphate + UDP-glucose (R00289, EC 2.7.7.9). Catalysed by UTP--glucose-1-phosphate uridylyltransferase: QAD21_06840.

Reaction sequence 22:
1) Glycine + Lipoylprotein <=> [Protein]-S8-aminomethyldihydrolipoyllysine + CO2 (R03425, EC 1.4.4.2). Catalysed by glycine cleavage system P protein (glycine dehydrogenase): gcvP (QAD21_13830).
2) [Protein]-S8-aminomethyldihydrolipoyllysine + Tetrahydrofolate <=> Dihydrolipoylprotein + 5,10-Methylenetetrahydrofolate + Ammonia (R04125, EC 2.1.2.10). Catalysed by glycine cleavage system T protein (aminomethyltransferase): gcvT (QAD21_15280).
3) Dihydrolipoylprotein <=> Lipoylprotein. Dihydrolipoylprotein + NAD+ <=> Lipoylprotein + NADH + H+ (R03815, EC 1.8.1.4). Catalysed by dihydrolipoyl dehydrogenase: lpdA.
4) From the substrate of step 2: Glycine + Tetrahydrofolate <=> Ammonia + 5,10-Methylenetetrahydrofolate. Glycine + Tetrahydrofolate + NAD+ <=> 5,10-Methylenetetrahydrofolate + Ammonia + CO2 + NADH + H+ (R01221, EC 1.4.1.27). Catalysed by glycine cleavage system P protein (glycine dehydrogenase): gcvP; dihydrolipoyl dehydrogenase: lpdA; glycine cleavage system T protein (aminomethyltransferase): gcvT; glycine cleavage system H protein: gcvH (QAD21_13855).

Reaction sequence 23:
1) D-Glucose 1-phosphate <=> dTDP-glucose. dTTP + D-Glucose 1-phosphate <=> Diphosphate + dTDP-glucose (R02328, EC 2.7.7.24). Catalysed by glucose-1-phosphate thymidylyltransferase: rfbA (QAD21_02795).
2) dTDP-glucose <=> dTDP-4-oxo-6-deoxy-D-glucose. dTDP-glucose <=> dTDP-4-oxo-6-deoxy-D-glucose + H2O (R06513, EC 4.2.1.46). Catalysed by dTDP-glucose 4,6-dehydratase: rfbB (QAD21_02790).
3) dTDP-4-oxo-6-deoxy-D-glucose <=> dTDP-4-dehydro-beta-L-rhamnose (R06514, EC 5.1.3.13). Catalysed by dTDP-4-dehydrorhamnose 3,5-epimerase: rfbC (QAD21_02800).
4) dTDP-4-dehydro-beta-L-rhamnose <=> dTDP-L-rhamnose. dTDP-L-rhamnose + NADP+ <=> dTDP-4-dehydro-beta-L-rhamnose + NADPH + H+ (R02777, EC 1.1.1.133). Catalysed by dTDP-4-dehydrorhamnose reductase: rfbD (QAD21_08895).

Reaction sequence 24 (genes listed for only part of it):
1) D-Glucose 1-phosphate <=> UDP-glucose. Reaction R00289 (QAD21_06840), as in step 3 of reaction sequence 21.
2) UDP-glucose <=> Amylose. UDP-glucose + Amylose <=> UDP + Amylose (R00292, EC 2.4.1.11). Catalysed by glycogen synthase: QAD21_16375.
3) From the substrate of step 1: D-Glucose 1-phosphate <=> ADP-glucose. ATP + D-Glucose 1-phosphate <=> Diphosphate + ADP-glucose (R00948, EC 2.7.7.27). Catalysed by glucose-1-phosphate adenylyltransferase: QAD21_12045, glgC (QAD21_16570).
4) ADP-glucose <=> Amylose. Reaction R02421.
5) Amylose <=> Starch (R02110, EC 2.4.1.18). Catalysed by 1,4-alpha-glucan branching enzyme: glgB (QAD21_09390); 1,4-alpha-glucan branching enzyme: QAD21_16370.

Reaction sequence 25:
1) Octanoyl-[acp] <=> [Lipoyl-carrier protein E2]-N6-octanoyl-L-lysine. Octanoyl-[acp] + Lipoyl-carrier protein E2 <=> [Lipoyl-carrier protein E2]-N6-octanoyl-L-lysine + Acyl-carrier protein (R12427, EC 2.3.1.181). Catalysed by lipoyl(octanoyl) transferase: lipB (QAD21_15300).
2) [Lipoyl-carrier protein E2]-N6-octanoyl-L-lysine <=> Enzyme N6-(dihydrolipoyl)lysine. [Lipoyl-carrier protein E2]-N6-octanoyl-L-lysine + [Fe-S] cluster scaffold protein carrying a [4Fe-4S]2+ cluster + 2 S-Adenosyl-L-methionine + 2 Reduced [2Fe-2S] ferredoxin + 8 H+ <=> Enzyme N6-(dihydrolipoyl)lysine + [Fe-S] cluster scaffold protein + 2 Hydrogen sulfide + 4 Fe2+ + 2 L-Methionine + 2 5'-Deoxyadenosine + 2 Oxidized [2Fe-2S] ferredoxin (R12423, EC 2.8.1.8). Catalysed by lipoyl synthase: lipA (QAD21_15305).
3) From the substrate of step 1: Octanoyl-[acp] <=> [Glycine cleavage system H]-N6-octanoyl-L-lysine. Octanoyl-[acp] + Glycine cleavage system H <=> [Glycine cleavage system H]-N6-octanoyl-L-lysine + Acyl-carrier protein (R12428, EC 2.3.1.181). Catalysed by lipoyl(octanoyl) transferase: lipB.
4) [Glycine cleavage system H]-N6-octanoyl-L-lysine <=> Dihydrolipoylprotein. [Glycine cleavage system H]-N6-octanoyl-L-lysine + [Fe-S] cluster scaffold protein carrying a [4Fe-4S]2+ cluster + 2 S-Adenosyl-L-methionine + 2 Reduced [2Fe-2S] ferredoxin + 8 H+ <=> Dihydrolipoylprotein + [Fe-S] cluster scaffold protein + 2 Hydrogen sulfide + 4 Fe2+ + 2 L-Methionine + 2 5'-Deoxyadenosine + 2 Oxidized [2Fe-2S] ferredoxin (R12424, EC 2.8.1.8). Catalysed by lipoyl synthase: lipA.

Reaction sequence 26:
1) 3-Phospho-D-glycerate <=> 3-Phosphonooxypyruvate. 3-Phospho-D-glycerate + NAD+ <=> 3-Phosphonooxypyruvate + NADH + H+ (R01513, EC 1.1.1.95). Catalysed by D-3-phosphoglycerate dehydrogenase / 2-oxoglutarate reductase: serA (QAD21_16205).
2) 3-Phosphonooxypyruvate <=> O-Phospho-L-serine. O-Phospho-L-serine + 2-Oxoglutarate <=> 3-Phosphonooxypyruvate + L-Glutamate (R04173, EC 2.6.1.52). Catalysed by phosphoserine aminotransferase: serC (QAD21_06070).
3) O-Phospho-L-serine <=> L-Serine. O-Phospho-L-serine + H2O <=> L-Serine + Orthophosphate (R00582, EC 3.1.3.3). Catalysed by phosphoserine phosphatase: serB (QAD21_16445).

Reaction sequence 27:
1) Dimethylallyl diphosphate + Isopentenyl diphosphate <=> Geranyl diphosphate. Dimethylallyl diphosphate + Isopentenyl diphosphate <=> Diphosphate + Geranyl diphosphate (R01658, EC 2.5.1.1). Catalysed by geranylgeranyl diphosphate synthase, type I: QAD21_15090.
2) Geranyl diphosphate + Isopentenyl diphosphate <=> trans,trans-Farnesyl diphosphate. Geranyl diphosphate + Isopentenyl diphosphate <=> Diphosphate + trans,trans-Farnesyl diphosphate (R02003, EC 2.5.1.10). Catalysed by geranylgeranyl diphosphate synthase, type I: QAD21_15090.
3) trans,trans-Farnesyl diphosphate + Isopentenyl diphosphate <=> Geranylgeranyl diphosphate. trans,trans-Farnesyl diphosphate + Isopentenyl diphosphate <=> Diphosphate + Geranylgeranyl diphosphate (R02061, EC 2.5.1.29). Catalysed by geranylgeranyl diphosphate synthase, type I: QAD21_15090.

Reaction sequence 28 (genes listed for only part of it):
1) IMP <=> N6-(1,2-Dicarboxyethyl)-AMP. GTP + IMP + L-Aspartate <=> GDP + Orthophosphate + N6-(1,2-Dicarboxyethyl)-AMP (R01135, EC 6.3.4.4). Catalysed by adenylosuccinate synthase: QAD21_19760.
2) N6-(1,2-Dicarboxyethyl)-AMP <=> AMP. N6-(1,2-Dicarboxyethyl)-AMP <=> Fumarate + AMP (R01083, EC 4.3.2.2). Catalysed by adenylosuccinate lyase: purB.
3) AMP => ADP. Reaction R00127 or R00333.
4) ADP <=> ATP. ATP + NDP <=> ADP + Nucleoside triphosphate (R00331, EC 2.7.4.6). Catalysed by nucleoside-diphosphate kinase: ndk.

Reaction sequence 29:
1) Propanoyl-CoA <=> (S)-Methylmalonyl-CoA. ATP + Propanoyl-CoA + HCO3- <=> ADP + Orthophosphate + (S)-Methylmalonyl-CoA (R01859, EC 6.4.1.3). Catalysed by acetyl-CoA/propionyl-CoA/long-chain acyl-CoA carboxylase, biotin carboxylase, biotin carboxyl carrier protein: QAD21_08795; acetyl-CoA/propionyl-CoA carboxylase carboxyl transferase subunit: QAD21_15655; propionyl-CoA/long-chain acyl-CoA carboxylase carboxyl transferase subunit: QAD21_08830; acyl-CoA carboxylase epsilon subunit: QAD21_08825.
2) (S)-Methylmalonyl-CoA <=> (R)-Methylmalonyl-CoA. (R)-Methylmalonyl-CoA <=> (S)-Methylmalonyl-CoA (R02765, EC 5.1.99.1). Catalysed by methylmalonyl-CoA/ethylmalonyl-CoA epimerase: mce (QAD21_09365).
3) (R)-Methylmalonyl-CoA <=> Succinyl-CoA (R00833, EC 5.4.99.2). Catalysed by methylmalonyl-CoA mutase: scpA (QAD21_11685).

Reaction sequence 30:
1) Nitrate <=> Nitrite. Nitrite + Acceptor + H2O <=> Nitrate + Reduced acceptor (R00798, EC 1.7.99.-). Catalysed by nitrate reductase / nitrite oxidoreductase, alpha subunit: QAD21_18095; nitrate reductase / nitrite oxidoreductase, beta subunit: narH (QAD21_18100); nitrate reductase gamma subunit: narI (QAD21_18110). Alternatively: Nitrate + Hydroquinone <=> Nitrite + Quinone + H2O (R09497, EC 1.7.5.1). Catalysed by nitrate reductase / nitrite oxidoreductase, alpha subunit: QAD21_18095; nitrate reductase / nitrite oxidoreductase, beta subunit: narH; nitrate reductase gamma subunit: narI.
2) Nitrite <=> Ammonia. Ammonia + 3 NAD+ + 2 H2O <=> Nitrite + 3 NADH + 3 H+ (R00787, EC 1.7.1.15, 1.7.1.4). Catalysed by nitrite reductase (NADH) large subunit: nirB (QAD21_17500); nitrite reductase (NADH) small subunit: QAD21_17495; nitrite reductase [NAD(P)H] small subunit: QAD21_06735; nitrite reductase [NAD(P)H] large subunit: nirB (QAD21_06730).

Reaction sequence 31 (genes listed for only part of it):
1) 3-Methyl-2-oxobutanoic acid + Acetyl-CoA <=> alpha-Isopropylmalate. alpha-Isopropylmalate + CoA <=> Acetyl-CoA + 3-Methyl-2-oxobutanoic acid + H2O (R01213, EC 2.3.3.13). Catalysed by 2-isopropylmalate synthase: leuA (QAD21_02165).
2) alpha-Isopropylmalate => (2R,3S)-3-Isopropylmalate. alpha-Isopropylmalate <=> 2-Isopropylmaleate + H2O (R03968, EC 4.2.1.33). Catalysed by 3-isopropylmalate/(R)-2-methylmalate dehydratase large subunit: leuC (QAD21_16155); 3-isopropylmalate/(R)-2-methylmalate dehydratase small subunit: leuD (QAD21_16150). Then: (2R,3S)-3-Isopropylmalate <=> 2-Isopropylmaleate + H2O (R04001, EC 4.2.1.33). Catalysed by 3-isopropylmalate/(R)-2-methylmalate dehydratase large subunit: leuC; 3-isopropylmalate/(R)-2-methylmalate dehydratase small subunit: leuD.
3) (2R,3S)-3-Isopropylmalate <=> 4-Methyl-2-oxopentanoate. Reaction R04426 then R01652.

Reaction sequence 32:
1) D-Fructose 6-phosphate <=> D-Mannose 6-phosphate. D-Mannose 6-phosphate <=> D-Fructose 6-phosphate (R00772, EC 5.3.1.8). Catalysed by mannose-6-phosphate isomerase: manA (QAD21_16530).
2) D-Mannose 6-phosphate <=> D-Mannose 1-phosphate (R01818, EC 5.4.2.8). Catalysed by phosphomannomutase: QAD21_12050.
3) D-Mannose 1-phosphate <=> GDP-mannose. GTP + D-Mannose 1-phosphate <=> Diphosphate + GDP-mannose (R00885, EC 2.7.7.13). Catalysed by mannose-1-phosphate guanylyltransferase: QAD21_08905.

Reaction sequence 33:
1) Acetyl-CoA <=> Acetyl phosphate. Acetyl-CoA + Orthophosphate <=> CoA + Acetyl phosphate (R00230, EC 2.3.1.8). Catalysed by phosphate acetyltransferase: pta (QAD21_21630).
2) Acetyl phosphate <=> Acetate. ATP + Acetate <=> ADP + Acetyl phosphate (R00315, EC 2.7.2.1). Catalysed by acetate kinase: QAD21_21625.

Reaction sequence 34:
1) L-Proline <=> (S)-1-Pyrroline-5-carboxylate. L-Proline + Quinone <=> (S)-1-Pyrroline-5-carboxylate + Hydroquinone (R01253, EC 1.5.5.2). Catalysed by proline dehydrogenase: QAD21_06320.
2) (S)-1-Pyrroline-5-carboxylate <=> L-Glutamate 5-semialdehyde. L-Glutamate 5-semialdehyde <=> (S)-1-Pyrroline-5-carboxylate + H2O (R03314). Non-enzymatic.
3) L-Glutamate 5-semialdehyde <=> L-Glutamate. L-Glutamate 5-semialdehyde + NADP+ + H2O <=> L-Glutamate + NADPH + H+ (R13148, EC 1.2.1.88). Catalysed by 1-pyrroline-5-carboxylate dehydrogenase: pruA (QAD21_06325).

Reaction sequence 35:
1) UDP-glucose <=> UDP-alpha-D-galactose (R00291, EC 5.1.3.2). Catalysed by UDP-glucose 4-epimerase: galE (QAD21_02785), QAD21_04590.
2) UDP-alpha-D-galactose <=> UDP-alpha-D-galactofuranose (R00505, EC 5.4.99.9). Catalysed by UDP-galactopyranose mutase: glf (QAD21_01325).

Reaction sequence 36 (genes listed for only part of it):
1) beta-D-Glucose 6-phosphate <=> D-Glucono-1,5-lactone 6-phosphate. Reaction R02736 (zwf, QAD21_20120), as in step 1 of reaction sequence 13. Alternatively: Reaction R10907 (zwf, QAD21_20120), as in step 1 of reaction sequence 13.
2) D-Glucono-1,5-lactone 6-phosphate <=> 6-Phospho-D-gluconate. Reaction R02035 (pgl), as in step 2 of reaction sequence 13.
3) 6-Phospho-D-gluconate <=> D-Ribulose 5-phosphate. Reaction R01528 (gndA), as in step 3 of reaction sequence 13. Alternatively: Reaction R10221 (gndA), as in step 3 of reaction sequence 13.
4) D-Ribulose 5-phosphate <=> D-Xylulose 5-phosphate (R01529, EC 5.1.3.1). Catalysed by ribulose-phosphate 3-epimerase: rpe (QAD21_11365).
5) From the product of step 3: D-Ribulose 5-phosphate <=> D-Ribose 5-phosphate. Reaction R01056.
6) D-Ribose 5-phosphate + D-Xylulose 5-phosphate <=> Sedoheptulose 7-phosphate + D-Glyceraldehyde 3-phosphate. Reaction R01641.
7) Sedoheptulose 7-phosphate + D-Glyceraldehyde 3-phosphate <=> D-Erythrose 4-phosphate + D-Fructose 6-phosphate (R08575, EC 2.2.1.2). Catalysed by transaldolase: tal (QAD21_11455).
8) D-Erythrose 4-phosphate + D-Xylulose 5-phosphate <=> D-Fructose 6-phosphate + D-Glyceraldehyde 3-phosphate. Reaction R01067.
9) D-Fructose 6-phosphate <=> alpha-D-Glucose 6-phosphate. alpha-D-Glucose 6-phosphate <=> D-Fructose 6-phosphate (R13199, EC 5.3.1.9). Catalysed by glucose-6-phosphate isomerase: pgi (QAD21_06460).
10) alpha-D-Glucose 6-phosphate <=> beta-D-Glucose 6-phosphate (R02739, EC 5.3.1.9). Catalysed by glucose-6-phosphate isomerase: pgi.

Reaction sequence 37 (genes listed for only part of it):
1) alpha-D-Glucose <=> alpha-D-Glucose 6-phosphate. Reaction R01786 (QAD21_15130), as in step 1 of reaction sequence 21. Alternatively: Reaction R02189 (QAD21_10780), as in step 1 of reaction sequence 21.
2) alpha-D-Glucose 6-phosphate <=> D-Fructose 6-phosphate. Reaction R13199 (pgi), as in step 9 of reaction sequence 36.
3) D-Fructose 6-phosphate <=> D-Fructose 1,6-bisphosphate. ATP + D-Fructose 6-phosphate <=> ADP + D-Fructose 1,6-bisphosphate (R00756, EC 2.7.1.11). Catalysed by ATP-dependent phosphofructokinase / diphosphate-dependent phosphofructokinase: QAD21_16270.
4) D-Fructose 1,6-bisphosphate <=> Glycerone phosphate + D-Glyceraldehyde 3-phosphate (R01068, EC 4.1.2.13). Catalysed by fructose-bisphosphate aldolase, class II: fbaA (QAD21_19805).
5) Glycerone phosphate <=> D-Glyceraldehyde 3-phosphate. D-Glyceraldehyde 3-phosphate <=> Glycerone phosphate (R01015, EC 5.3.1.1). Catalysed by triosephosphate isomerase (TIM): tpiA (QAD21_11425).
6) D-Glyceraldehyde 3-phosphate <=> 3-Phospho-D-glyceroyl phosphate. D-Glyceraldehyde 3-phosphate + Orthophosphate + NAD+ <=> 3-Phospho-D-glyceroyl phosphate + NADH + H+ (R01061, EC 1.2.1.12). Catalysed by glyceraldehyde 3-phosphate dehydrogenase (phosphorylating): gap (QAD21_11415).
7) 3-Phospho-D-glyceroyl phosphate <=> 3-Phospho-D-glycerate. Reaction R01512.
8) 3-Phospho-D-glycerate <=> 2-Phospho-D-glycerate. Reaction R01518.
9) 2-Phospho-D-glycerate <=> Phosphoenolpyruvate. Reaction R00658.
10) Phosphoenolpyruvate <=> Pyruvate. Reaction R00200.

Reaction sequence 38 (genes listed for only part of it):
1) CO2 + D-Ribulose 1,5-bisphosphate <=> 3-Phospho-D-glycerate. Reaction R00024.
2) 3-Phospho-D-glycerate <=> 3-Phospho-D-glyceroyl phosphate. Reaction R01512.
3) 3-Phospho-D-glyceroyl phosphate <=> D-Glyceraldehyde 3-phosphate. Reaction R01061 (gap), as in step 6 of reaction sequence 37.
4) D-Glyceraldehyde 3-phosphate <=> Glycerone phosphate. Reaction R01015 (tpiA), as in step 5 of reaction sequence 37.
5) D-Glyceraldehyde 3-phosphate + Glycerone phosphate <=> D-Fructose 1,6-bisphosphate. Reaction R01068 (fbaA), as in step 4 of reaction sequence 37.
6) D-Fructose 1,6-bisphosphate <=> D-Fructose 6-phosphate. D-Fructose 1,6-bisphosphate + H2O <=> D-Fructose 6-phosphate + Orthophosphate (R00762, EC 3.1.3.11). Catalysed by fructose-1,6-bisphosphatase II: glpX (QAD21_07970).
7) D-Fructose 6-phosphate + D-Glyceraldehyde 3-phosphate <=> D-Erythrose 4-phosphate + D-Xylulose 5-phosphate. Reaction R01067.
8) D-Erythrose 4-phosphate + Glycerone phosphate <=> Sedoheptulose 1,7-bisphosphate. Sedoheptulose 1,7-bisphosphate <=> Glycerone phosphate + D-Erythrose 4-phosphate (R01829, EC 4.1.2.13). Catalysed by fructose-bisphosphate aldolase, class II: fbaA.
9) From the product of step 7: D-Erythrose 4-phosphate + D-Fructose 6-phosphate <=> Sedoheptulose 7-phosphate + D-Glyceraldehyde 3-phosphate. Reaction R08575 (tal), as in step 7 of reaction sequence 36.
10) From the product of step 8: Sedoheptulose 1,7-bisphosphate <=> Sedoheptulose 7-phosphate. Reaction R01845.
11) Sedoheptulose 7-phosphate + D-Glyceraldehyde 3-phosphate <=> D-Ribose 5-phosphate + D-Xylulose 5-phosphate. Reaction R01641.
12) D-Ribose 5-phosphate <=> D-Ribulose 5-phosphate. Reaction R01056.
13) From the product of step 11: D-Xylulose 5-phosphate <=> D-Ribulose 5-phosphate. Reaction R01529 (rpe), as in step 4 of reaction sequence 36.
14) D-Ribulose 5-phosphate <=> D-Ribulose 1,5-bisphosphate. Reaction R01523.

Reaction sequence 39 (genes listed for only part of it):
1) L-Glutamate <=> N-Acetyl-L-glutamate. Reaction R00259 (QAD21_10545, argJ, QAD21_03000), as in step 1 of reaction sequence 11.
2) N-Acetyl-L-glutamate <=> N-Acetyl-L-glutamate 5-phosphate. Reaction R02649 (argB), as in step 2 of reaction sequence 11.
3) N-Acetyl-L-glutamate 5-phosphate <=> N-Acetyl-L-glutamate 5-semialdehyde. Reaction R03443 (argC), as in step 3 of reaction sequence 11.
4) N-Acetyl-L-glutamate 5-semialdehyde <=> N-Acetylornithine. Reaction R02283 (QAD21_14190), as in step 4 of reaction sequence 11.
5) N-Acetylornithine + Carbamoyl phosphate <=> N-Acetyl-L-citrulline. Reaction R07245.
6) N-Acetyl-L-citrulline <=> L-Citrulline. N-Acetyl-L-citrulline + H2O <=> Acetate + L-Citrulline (R09107, EC 3.5.1.16). Catalysed by acetylornithine deacetylase: QAD21_19900.
7) L-Citrulline + L-Aspartate <=> N-(L-Arginino)succinate. ATP + L-Citrulline + L-Aspartate <=> AMP + Diphosphate + N-(L-Arginino)succinate (R01954, EC 6.3.4.5). Catalysed by argininosuccinate synthase: QAD21_14175.
8) N-(L-Arginino)succinate <=> L-Arginine + Fumarate. N-(L-Arginino)succinate <=> Fumarate + L-Arginine (R01086, EC 4.3.2.1). Catalysed by argininosuccinate lyase: argH (QAD21_14170).

Reaction sequence 40:
1) L-Glutamine <=> Carbamoyl phosphate. 2 ATP + L-Glutamine + HCO3- + H2O <=> 2 ADP + Orthophosphate + L-Glutamate + Carbamoyl phosphate (R00575, EC 6.3.5.5). Catalysed by carbamoyl-phosphate synthase large subunit: carB (QAD21_11265); carbamoyl-phosphate synthase small subunit: carA (QAD21_11260).
2) Carbamoyl phosphate <=> N-Carbamoyl-L-aspartate. Carbamoyl phosphate + L-Aspartate <=> Orthophosphate + N-Carbamoyl-L-aspartate (R01397, EC 2.1.3.2). Catalysed by aspartate carbamoyltransferase catalytic subunit: QAD21_11245.
3) N-Carbamoyl-L-aspartate <=> (S)-Dihydroorotate. (S)-Dihydroorotate + H2O <=> N-Carbamoyl-L-aspartate (R01993, EC 3.5.2.3). Catalysed by dihydroorotase: QAD21_11250.
4) (S)-Dihydroorotate <=> Orotate. (S)-Dihydroorotate + Quinone <=> Orotate + Hydroquinone (R01868, EC 1.3.5.2). Catalysed by dihydroorotate dehydrogenase: QAD21_11730.
5) Orotate + 5-Phospho-alpha-D-ribose 1-diphosphate <=> Orotidine 5'-phosphate. Orotidine 5'-phosphate + Diphosphate <=> Orotate + 5-Phospho-alpha-D-ribose 1-diphosphate (R01870, EC 2.4.2.10). Catalysed by orotate phosphoribosyltransferase: pyrE (QAD21_19820).
6) Orotidine 5'-phosphate <=> UMP. Orotidine 5'-phosphate <=> UMP + CO2 (R00965, EC 4.1.1.23). Catalysed by orotidine-5'-phosphate decarboxylase: pyrF (QAD21_11270).

Reaction sequence 41 (genes listed for only part of it):
1) Oxaloacetate <=> Phosphoenolpyruvate. GTP + Oxaloacetate <=> GDP + Phosphoenolpyruvate + CO2 (R00431, EC 4.1.1.32). Catalysed by phosphoenolpyruvate carboxykinase (GTP): QAD21_21880. Alternatively: ITP + Oxaloacetate <=> IDP + Phosphoenolpyruvate + CO2 (R00726, EC 4.1.1.32). Catalysed by phosphoenolpyruvate carboxykinase (GTP): QAD21_21880.
2) Phosphoenolpyruvate <=> 2-Phospho-D-glycerate. Reaction R00658.
3) 2-Phospho-D-glycerate <=> 3-Phospho-D-glycerate. Reaction R01518.
4) 3-Phospho-D-glycerate <=> 3-Phospho-D-glyceroyl phosphate. Reaction R01512.
5) 3-Phospho-D-glyceroyl phosphate <=> D-Glyceraldehyde 3-phosphate. Reaction R01061 (gap), as in step 6 of reaction sequence 37.
6) D-Glyceraldehyde 3-phosphate <=> Glycerone phosphate. Reaction R01015 (tpiA), as in step 5 of reaction sequence 37.
7) Glycerone phosphate + D-Glyceraldehyde 3-phosphate <=> D-Fructose 1,6-bisphosphate. Reaction R01068 (fbaA), as in step 4 of reaction sequence 37.
8) D-Fructose 1,6-bisphosphate <=> D-Fructose 6-phosphate. Reaction R00762 (glpX), as in step 6 of reaction sequence 38.

Reaction sequence 42 (genes listed for only part of it):
1) L-Glutamate <=> L-Glutamyl-tRNA(Glu). tRNA(Glu) + L-Glutamate + ATP <=> L-Glutamyl-tRNA(Glu) + Diphosphate + AMP (R05578, EC 6.1.1.17). Catalysed by glutamyl-tRNA synthetase: gluQRS (QAD21_02015), gltX (QAD21_16180).
2) L-Glutamyl-tRNA(Glu) <=> (S)-4-Amino-5-oxopentanoate. Reaction R04109.
3) (S)-4-Amino-5-oxopentanoate <=> 5-Aminolevulinate. 5-Aminolevulinate <=> (S)-4-Amino-5-oxopentanoate (R02272, EC 5.4.3.8). Catalysed by glutamate-1-semialdehyde 2,1-aminomutase: hemL (QAD21_04785).
4) 5-Aminolevulinate <=> Porphobilinogen. 2 5-Aminolevulinate <=> Porphobilinogen + 2 H2O (R00036, EC 4.2.1.24). Catalysed by porphobilinogen synthase: hemB (QAD21_04640).
5) Porphobilinogen <=> Hydroxymethylbilane. 4 Porphobilinogen + H2O <=> Hydroxymethylbilane + 4 Ammonia (R00084, EC 2.5.1.61). Catalysed by hydroxymethylbilane synthase: hemC (QAD21_04630).
6) Hydroxymethylbilane <=> Uroporphyrinogen III. Reaction R03165.
7) Uroporphyrinogen III <=> Coproporphyrinogen III. Uroporphyrinogen III <=> Coproporphyrinogen III + 4 CO2 (R03197, EC 4.1.1.37). Catalysed by uroporphyrinogen decarboxylase: hemE (QAD21_10875).
8) Coproporphyrinogen III <=> Protoporphyrinogen IX. Reaction R03220 or R06895.
9) Protoporphyrinogen IX <=> Protoporphyrin. Protoporphyrinogen IX + 3 Oxygen <=> Protoporphyrin + 3 Hydrogen peroxide (R03222, EC 1.3.3.4). Catalysed by protoporphyrinogen/coproporphyrinogen III oxidase: hemG (QAD21_10880).
10) Protoporphyrin <=> Heme. Reaction R00310.

Reaction sequence 43 (genes listed for only part of it):
1) D-Glyceraldehyde 3-phosphate + Pyruvate <=> 1-Deoxy-D-xylulose 5-phosphate. Pyruvate + D-Glyceraldehyde 3-phosphate <=> 1-Deoxy-D-xylulose 5-phosphate + CO2 (R05636, EC 2.2.1.7). Catalysed by 1-deoxy-D-xylulose-5-phosphate synthase: dxs (QAD21_10850).
2) 1-Deoxy-D-xylulose 5-phosphate <=> 2-C-Methyl-D-erythritol 4-phosphate. 2-C-Methyl-D-erythritol 4-phosphate + NADP+ <=> 1-Deoxy-D-xylulose 5-phosphate + NADPH + H+ (R05688, EC 1.1.1.267). Catalysed by 1-deoxy-D-xylulose-5-phosphate reductoisomerase: dxr (QAD21_10190).
3) 2-C-Methyl-D-erythritol 4-phosphate <=> 4-(Cytidine 5'-diphospho)-2-C-methyl-D-erythritol. Reaction R05633.
4) 4-(Cytidine 5'-diphospho)-2-C-methyl-D-erythritol <=> 2-Phospho-4-(cytidine 5'-diphospho)-2-C-methyl-D-erythritol. Reaction R05634.
5) 2-Phospho-4-(cytidine 5'-diphospho)-2-C-methyl-D-erythritol <=> 2-C-Methyl-D-erythritol 2,4-cyclodiphosphate. 2-Phospho-4-(cytidine 5'-diphospho)-2-C-methyl-D-erythritol <=> 2-C-Methyl-D-erythritol 2,4-cyclodiphosphate + CMP (R05637, EC 4.6.1.12). Catalysed by 2-C-methyl-D-erythritol 2,4-cyclodiphosphate synthase: ispF (QAD21_04410).
6) 2-C-Methyl-D-erythritol 2,4-cyclodiphosphate <=> 1-Hydroxy-2-methyl-2-butenyl 4-diphosphate. 2-C-Methyl-D-erythritol 2,4-cyclodiphosphate + 2 Reduced ferredoxin <=> 1-Hydroxy-2-methyl-2-butenyl 4-diphosphate + H2O + 2 Oxidized ferredoxin (R08689, EC 1.17.7.1). Catalysed by (E)-4-hydroxy-3-methylbut-2-enyl-diphosphate synthase: ispG (QAD21_10200). Alternatively: 1-Hydroxy-2-methyl-2-butenyl 4-diphosphate + H2O + Oxidized flavodoxin <=> 2-C-Methyl-D-erythritol 2,4-cyclodiphosphate + Reduced flavodoxin (R10859, EC 1.17.7.3). Catalysed by (E)-4-hydroxy-3-methylbut-2-enyl-diphosphate synthase: ispG.
7) 1-Hydroxy-2-methyl-2-butenyl 4-diphosphate <=> Isopentenyl diphosphate. Reaction R05884.
8) Isopentenyl diphosphate <=> Dimethylallyl diphosphate (R01123, EC 5.3.3.2). Catalysed by isopentenyl-diphosphate Delta-isomerase: idi (QAD21_22255).

Reaction sequence 44 (genes listed for only part of it):
1) L-Glutamyl-tRNA(Glu) <=> (S)-4-Amino-5-oxopentanoate. Reaction R04109.
2) (S)-4-Amino-5-oxopentanoate <=> 5-Aminolevulinate. Reaction R02272 (hemL), as in step 3 of reaction sequence 42.
3) 5-Aminolevulinate <=> Porphobilinogen. Reaction R00036 (hemB), as in step 4 of reaction sequence 42.
4) Porphobilinogen <=> Hydroxymethylbilane. Reaction R00084 (hemC), as in step 5 of reaction sequence 42.
5) Hydroxymethylbilane <=> Uroporphyrinogen III. Reaction R03165.
6) Uroporphyrinogen III <=> Precorrin 2. 2 S-Adenosyl-L-methionine + Uroporphyrinogen III <=> 2 S-Adenosyl-L-homocysteine + Precorrin 2 (R03194, EC 2.1.1.107). Catalysed by uroporphyrin-III C-methyltransferase / precorrin-2 dehydrogenase / sirohydrochlorin ferrochelatase: cobA (QAD21_10305).

Name of this pathway: Metabolic pathways - Gordonia sp. SMJS1
KEGG pathway gos01100
